acrylonitrile degradation I in an organism or community that the file does not name
Subsystem of agita_genomic (mishakula-group/Dechloromonas_agitata_GSM), a genome-scale metabolic model of an organism or community that the file does not name. It holds 8 reactions and 1 gene.

reaction | equation | compartment | EC | gene rule | PMID
AMID4: Acetamide amidohydrolase | H2O-c0 + Acetamide-c0 -> NH3-c0 + Acetate-c0 | cytosol | 3.5.1.4 | NZ_KI912532_1_766202_764763 | -
AMID2: 2-phenylacetamide amidohydrolase | H2O-c0 + H+-c0 + 2-Phenylacetamide-c0 -> NH3-c0 + PACT-c0 | cytosol | 3.5.1.4 | NZ_KI912532_1_766202_764763 | -
AMID3: Indole-3-acetamide amidohydrolase | H2O-c0 + Indole-3-acetamide-c0 -> NH3-c0 + Indoleacetate-c0 | cytosol | 3.5.1.4 | NZ_KI912532_1_766202_764763 | -
AMID: 4-Guanidinobutanamide amidohydrolase | H2O-c0 + 4-Guanidinobutanamide-c0 -> NH3-c0 + 4-Guanidinobutanoate-c0 | cytosol | 3.5.1.4 | NZ_KI912532_1_766202_764763 | -
AMID5: R05551 | H2O-c0 + Acrylamide-c0 -> NH3-c0 + Acrylate-c0 | cytosol | 3.5.1.4 | NZ_KI912532_1_766202_764763 | -
rxn03869_c0: Acylamide aminohydrolase | H2O-c0 + Benzamide -> NH3-c0 + Benzoate-c0 | cytosol | 3.5.1.4 | NZ_KI912532_1_766202_764763 | -
rxn06522_c0: Monocarboxylic acid amide amidohydrolase | H2O-c0 + Monocarboxylic acid amide -> NH3-c0 + Carboxylic acid-c0 | cytosol | 3.5.1.4 | NZ_KI912532_1_766202_764763 | -
rxn38279_c0: Nicotinamidase | H2O-c0 + Nicotinamide-c0 -> NH3-c0 + Niacin-c0 | cytosol | 3.5.1.4 | NZ_KI912532_1_766202_764763 | -